Cell Envelope Biosynthesis in an organism or community that the file does not name
Subsystem of ic_1306 (pascalaldo/bigg_models_data), a genome-scale metabolic model of an organism or community that the file does not name. It holds 132 reactions and 49 genes.
The model file names no subsystems; reactions are grouped by the subsystem or pathway that their identifiers have in BiGG, VMH, KEGG or MetaCyc, so a group may be only a fragment of its pathway.

1. 3-oxoacyl-[acyl-carrier-protein] reductase (n-C4:0) (3OAR40), EC 1.1.1.100
   Acetoacetyl-ACP + H+ + NADPH ⇌ (3R)-3-Hydroxyacyl-[acyl-carrier protein] + NADP+  (cytosol)
   Genes: c1187

2. 3-hydroxyacyl-[acyl-carrier-protein] dehydratase (n-C4:0) (3HAD40), EC 4.2.1.58
   (3R)-3-Hydroxyacyl-[acyl-carrier protein] → But-2-enoyl-[acyl-carrier protein] + H2O  (cytosol)
   Genes: c1090 or c0217

3. enoyl-[acyl-carrier-protein] reductase (NADH) (n-C4:0) (EAR40x), EC 2.3.1.-
   But-2-enoyl-[acyl-carrier protein] + H+ + NADH → Butyryl-ACP (n-C4:0ACP) + NAD+  (cytosol)
   Genes: c1759

4. 3-oxoacyl-[acyl-carrier-protein] synthase (n-C6:0) (3OAS60), EC 2.3.1.86
   Butyryl-ACP (n-C4:0ACP) + H+ + Malonyl-[acyl-carrier protein] → 3-Oxohexanoyl-[acyl-carrier protein] + acyl carrier protein + CO2  (cytosol)
   Genes: c1365 or c2869

5. 3-oxoacyl-[acyl-carrier-protein] reductase (n-C6:0) (3OAR60), EC 1.1.1.100, 2.3.1.-, 2.3.1.85
   3-Oxohexanoyl-[acyl-carrier protein] + H+ + NADPH ⇌ (R)-3-Hydroxyhexanoyl-[acyl-carrier protein] + NADP+  (cytosol)
   Genes: c1187

6. 3-hydroxyacyl-[acyl-carrier-protein] dehydratase (n-C6:0) (3HAD60), EC 2.3.1.-, 2.3.1.85, 2.3.1.86
   (R)-3-Hydroxyhexanoyl-[acyl-carrier protein] → H2O + trans-Hex-2-enoyl-[acyl-carrier protein]  (cytosol)
   Genes: c1090 or c0217

7. enoyl-[acyl-carrier-protein] reductase (NADH) (n-C6:0) (EAR60x), EC 2.3.1.-
   H+ + NADH + trans-Hex-2-enoyl-[acyl-carrier protein] → Hexanoyl-ACP (n-C6:0ACP) + NAD+  (cytosol)
   Genes: c1759

8. 3-oxoacyl-[acyl-carrier-protein] synthase (n-C8:0) (3OAS80), EC 2.3.1.86
   H+ + Hexanoyl-ACP (n-C6:0ACP) + Malonyl-[acyl-carrier protein] → 3-Oxooctanoyl-[acyl-carrier protein] + acyl carrier protein + CO2  (cytosol)
   Genes: c2869 or c1365

9. 3-oxoacyl-[acyl-carrier-protein] reductase (n-C8:0) (3OAR80), EC 1.1.1.100, 2.3.1.-, 2.3.1.85
   3-Oxooctanoyl-[acyl-carrier protein] + H+ + NADPH ⇌ (R)-3-Hydroxyoctanoyl-[acyl-carrier protein] + NADP+  (cytosol)
   Genes: c1187

10. 3-hydroxyacyl-[acyl-carrier-protein] dehydratase (n-C8:0) (3HAD80), EC 2.3.1.-, 2.3.1.85, 2.3.1.86
   (R)-3-Hydroxyoctanoyl-[acyl-carrier protein] → H2O + trans-Oct-2-enoyl-[acyl-carrier protein]  (cytosol)
   Genes: c1090 or c0217

11. enoyl-[acyl-carrier-protein] reductase (NADH) (n-C8:0) (EAR80x), EC 2.3.1.-
   H+ + NADH + trans-Oct-2-enoyl-[acyl-carrier protein] → NAD+ + Octanoyl-ACP (n-C8:0ACP)  (cytosol)
   Genes: c1759

12. 3-oxoacyl-[acyl-carrier-protein] synthase (n-C10:0) (3OAS100), EC 2.3.1.86
   H+ + Malonyl-[acyl-carrier protein] + Octanoyl-ACP (n-C8:0ACP) → 3-Oxodecanoyl-[acyl-carrier protein] + acyl carrier protein + CO2  (cytosol)
   Genes: c2869 or c1365

13. 3-oxoacyl-[acyl-carrier-protein] reductase (n-C10:0) (3OAR100), EC 1.1.1.100, 2.3.1.-, 2.3.1.85
   3-Oxodecanoyl-[acyl-carrier protein] + H+ + NADPH ⇌ (R)-3-Hydroxydecanoyl-[acyl-carrier protein] + NADP+  (cytosol)
   Genes: c1187

14. 3-hydroxyacyl-[acyl-carrier-protein] dehydratase (n-C10:0) (3HAD100), EC 2.3.1.-, 2.3.1.85, 2.3.1.86
   (R)-3-Hydroxydecanoyl-[acyl-carrier protein] → H2O + trans-Dec-2-enoyl-[acyl-carrier protein]  (cytosol)
   Genes: c1090 or c0217

15. enoyl-[acyl-carrier-protein] reductase (NADH) (n-C10:0) (EAR100x), EC 2.3.1.-
   H+ + NADH + trans-Dec-2-enoyl-[acyl-carrier protein] → Decanoyl-ACP (n-C10:0ACP) + NAD+  (cytosol)
   Genes: c1759

16. 3-oxoacyl-[acyl-carrier-protein] synthase (n-C12:0) (3OAS120), EC 2.3.1.86
   Decanoyl-ACP (n-C10:0ACP) + H+ + Malonyl-[acyl-carrier protein] → 3-Oxododecanoyl-[acyl-carrier protein] + acyl carrier protein + CO2  (cytosol)
   Genes: c1365 or c2869

17. 3-oxoacyl-[acyl-carrier-protein] reductase (n-C12:0) (3OAR120), EC 1.1.1.100, 2.3.1.-, 2.3.1.85
   3-Oxododecanoyl-[acyl-carrier protein] + H+ + NADPH ⇌ (R)-3-Hydroxydodecanoyl-[acyl-carrier protein] + NADP+  (cytosol)
   Genes: c1187

18. 3-hydroxyacyl-[acyl-carrier-protein] dehydratase (n-C12:0) (3HAD120), EC 2.3.1.-, 2.3.1.85, 2.3.1.86
   (R)-3-Hydroxydodecanoyl-[acyl-carrier protein] → H2O + trans-Dodec-2-enoyl-[acyl-carrier protein]  (cytosol)
   Genes: c0217 or c1090

19. enoyl-[acyl-carrier-protein] reductase (NADH) (n-C12:0) (EAR120x), EC 2.3.1.-
   H+ + NADH + trans-Dodec-2-enoyl-[acyl-carrier protein] → Dodecanoyl-ACP (n-C12:0ACP) + NAD+  (cytosol)
   Genes: c1759

20. 3-oxoacyl-[acyl-carrier-protein] synthase (n-C14:0) (3OAS140), EC 2.3.1.86
   Dodecanoyl-ACP (n-C12:0ACP) + H+ + Malonyl-[acyl-carrier protein] → 3-Oxotetradecanoyl-[acyl-carrier protein] + acyl carrier protein + CO2  (cytosol)
   Genes: c2869 or c1365

21. 3-oxoacyl-[acyl-carrier-protein] reductase (n-C14:0) (3OAR140), EC 1.1.1.100, 2.3.1.-, 2.3.1.85
   3-Oxotetradecanoyl-[acyl-carrier protein] + H+ + NADPH ⇌ (R)-3-Hydroxytetradecanoyl-[acyl-carrier protein] + NADP+  (cytosol)
   Genes: c1187

22. 3-hydroxyacyl-[acyl-carrier-protein] dehydratase (n-C14:0) (3HAD140), EC 2.3.1.-, 2.3.1.85, 2.3.1.86
   (R)-3-Hydroxytetradecanoyl-[acyl-carrier protein] → H2O + trans-Tetradec-2-enoyl-[acyl-carrier protein]  (cytosol)
   Genes: c1090 or c0217

23. enoyl-[acyl-carrier-protein] reductase (NADH) (n-C14:0) (EAR140x), EC 2.3.1.-
   H+ + NADH + trans-Tetradec-2-enoyl-[acyl-carrier protein] → Myristoyl-ACP (n-C14:0ACP) + NAD+  (cytosol)
   Genes: c1759

24. 3-oxoacyl-[acyl-carrier-protein] synthase (n-C16:0) (3OAS160), EC 2.3.1.86
   H+ + Malonyl-[acyl-carrier protein] + Myristoyl-ACP (n-C14:0ACP) → 3-Oxohexadecanoyl-[acyl-carrier protein] + acyl carrier protein + CO2  (cytosol)
   Genes: c2869 or c1365

25. 3-oxoacyl-[acyl-carrier-protein] reductase (n-C16:0) (3OAR160), EC 1.1.1.100, 2.3.1.-, 2.3.1.85
   3-Oxohexadecanoyl-[acyl-carrier protein] + H+ + NADPH ⇌ R-3-hydroxypalmitoyl-[acyl-carrier protein] + NADP+  (cytosol)
   Genes: c1187

26. 3-hydroxyacyl-[acyl-carrier-protein] dehydratase (n-C16:0) (3HAD160), EC 2.3.1.-, 2.3.1.85, 2.3.1.86
   R-3-hydroxypalmitoyl-[acyl-carrier protein] → H2O + trans-Hexadec-2-enoyl-[acyl-carrier protein]  (cytosol)
   Genes: c1090 or c0217

27. enoyl-[acyl-carrier-protein] reductase (NADH) (n-C16:0) (EAR160x), EC 1.3.1.9
   H+ + NADH + trans-Hexadec-2-enoyl-[acyl-carrier protein] → NAD+ + Palmitoyl-ACP (n-C16:0ACP)  (cytosol)
   Genes: c1759

28. 3-oxoacyl-[acyl-carrier-protein] synthase (n-C18:0) (3OAS180), EC 2.3.1.41
   H+ + Malonyl-[acyl-carrier protein] + Palmitoyl-ACP (n-C16:0ACP) → 3-Oxooctadecanoyl-[acyl-carrier protein] + acyl carrier protein + CO2  (cytosol)
   Genes: c1365 or c2869

29. 3-oxoacyl-[acyl-carrier-protein] reductase (n-C18:0) (3OAR180), EC 1.1.1.100
   3-Oxooctadecanoyl-[acyl-carrier protein] + H+ + NADPH ⇌ (R)-3-Hydroxyoctadecanoyl-[acyl-carrier protein] + NADP+  (cytosol)
   Genes: c1187

30. 3-hydroxyacyl-[acyl-carrier-protein] dehydratase (n-C18:0) (3HAD180), EC 2.3.1.-, 4.2.1.-, 4.2.1.61
   (R)-3-Hydroxyoctadecanoyl-[acyl-carrier protein] → H2O + trans-octadec-2-enoyl-[acyl-carrier protein]  (cytosol)
   Genes: c1090 or c0217

31. enoyl-[acyl-carrier-protein] reductase (NADH) (n-C18:0) (EAR180x), EC 1.3.1.9
   H+ + NADH + trans-octadec-2-enoyl-[acyl-carrier protein] → NAD+ + Octadecanoyl-ACP (n-C18:0ACP)  (cytosol)
   Genes: c1759

32. enoyl-[acyl-carrier-protein] reductase (NADPH) (n-C18:0) (EAR180y), EC 1.3.1.10
   H+ + NADPH + trans-octadec-2-enoyl-[acyl-carrier protein] → NADP+ + Octadecanoyl-ACP (n-C18:0ACP)  (cytosol)
   Genes: c1759

33. acyl-[acyl-carrier-protein] synthetase (n-C14:0) (AACPS1), EC 6.2.1.20
   acyl carrier protein + ATP + tetradecanoate (n-C14:0) → AMP + Myristoyl-ACP (n-C14:0ACP) + Diphosphate  (cytosol)
   Genes: c3431 and c1364

34. fatty-acyl-ACP hydrolase (FA140ACPHi), EC 3.1.2.14
   H2O + Myristoyl-ACP (n-C14:0ACP) → acyl carrier protein + H+ + tetradecanoate (n-C14:0)  (cytosol)
   Genes: c0514

35. acyl-[acyl-carrier-protein] synthetase  (n-C14:1) (AACPS2), EC 6.2.1.20
   acyl carrier protein + ATP + tetradecenoate (n-C14:1) → AMP + Diphosphate + cis-tetradec-7-enoyl-[acyl-carrier protein] (n-C14:1)  (cytosol)
   Genes: c3431 and c1364

36. 3-oxoacyl-[acyl-carrier-protein] synthase (n-C16:1) (3OAS161), EC 2.3.1.41
   H+ + Malonyl-[acyl-carrier protein] + cis-tetradec-7-enoyl-[acyl-carrier protein] (n-C14:1) → 3-oxo-cis-palm-9-eoyl-[acyl-carrier protein] + acyl carrier protein + CO2  (cytosol)
   Genes: c2869

37. 3-oxoacyl-[acyl-carrier-protein] reductase (n-C16:1) (3OAR161), EC 1.1.1.100
   3-oxo-cis-palm-9-eoyl-[acyl-carrier protein] + H+ + NADPH → (R)-3-hydroxy-cis-palm-9-eoyl-[acyl-carrier protein] + NADP+  (cytosol)
   Genes: c1187

38. 3-hydroxyacyl-[acyl-carrier-protein] dehydratase (n-C16:1) (3HAD161), EC 4.2.1.61
   (R)-3-hydroxy-cis-palm-9-eoyl-[acyl-carrier protein] → H2O + trans-3-cis-9-palmitoleoyl-[acyl-carrier protein]  (cytosol)
   Genes: c0217 or c1090

39. enoyl-[acyl-carrier-protein] reductase (NADH) (n-C16:1) (EAR161x), EC 1.3.1.9
   H+ + NADH + trans-3-cis-9-palmitoleoyl-[acyl-carrier protein] → cis-hexadec-9-enoyl-[acyl-carrier protein] (n-C16:1) + NAD+  (cytosol)
   Genes: c1759

40. 3-oxoacyl-[acyl-carrier-protein] synthase (n-C18:1) (3OAS181), EC 2.3.1.179
   H+ + cis-hexadec-9-enoyl-[acyl-carrier protein] (n-C16:1) + Malonyl-[acyl-carrier protein] → 3-oxo-cis-vacc-11-enoyl-[acyl-carrier protein] + acyl carrier protein + CO2  (cytosol)
   Genes: c1365

41. 3-oxoacyl-[acyl-carrier-protein] reductase (n-C18:1) (3OAR181), EC 1.1.1.100
   3-oxo-cis-vacc-11-enoyl-[acyl-carrier protein] + H+ + NADPH → (R)-3-hydroxy-cis-vacc-11-enoyl-[acyl-carrier protein] + NADP+  (cytosol)
   Genes: c1187

42. 3-hydroxyacyl-[acyl-carrier-protein] dehydratase (n-C18:1) (3HAD181), EC 4.2.1.61
   (R)-3-hydroxy-cis-vacc-11-enoyl-[acyl-carrier protein] → H2O + trans-3-cis-11-vacceoyl-[acyl-carrier protein]  (cytosol)
   Genes: c1090 or c0217

43. enoyl-[acyl-carrier-protein] reductase (NADH) (n-C18:1) (EAR181x), EC 1.3.1.9
   H+ + NADH + trans-3-cis-11-vacceoyl-[acyl-carrier protein] → NAD+ + cis-octadec-11-enoyl-[acyl-carrier protein] (n-C18:1)  (cytosol)
   Genes: c1759

44. enoyl-[acyl-carrier-protein] reductase (NADPH) (n-C18:1) (EAR181y), EC 1.3.1.10
   H+ + NADPH + trans-3-cis-11-vacceoyl-[acyl-carrier protein] → NADP+ + cis-octadec-11-enoyl-[acyl-carrier protein] (n-C18:1)  (cytosol)
   Genes: c1759

45. acyl-[acyl-carrier-protein] synthetase  (n-C16:0) (AACPS3), EC 6.2.1.20
   acyl carrier protein + ATP + Hexadecanoate (n-C16:0) → AMP + Palmitoyl-ACP (n-C16:0ACP) + Diphosphate  (cytosol)
   Genes: c3431 and c1364

46. fatty-acyl-ACP hydrolase (FA160ACPHi), EC 3.1.2.14
   H2O + Palmitoyl-ACP (n-C16:0ACP) → acyl carrier protein + H+ + Hexadecanoate (n-C16:0)  (cytosol)
   Genes: c0514

47. acyl-[acyl-carrier-protein] synthetase  (n-C16:1) (AACPS4)
   acyl carrier protein + ATP + Hexadecenoate (n-C16:1) → AMP + cis-hexadec-9-enoyl-[acyl-carrier protein] (n-C16:1) + Diphosphate  (cytosol)
   Genes: c3431 and c1364

48. fatty-acyl-ACP hydrolase (FA161ACPHi), EC 3.1.2.14
   H2O + cis-hexadec-9-enoyl-[acyl-carrier protein] (n-C16:1) → acyl carrier protein + H+ + Hexadecenoate (n-C16:1)  (cytosol)
   Genes: c0514

49. acyl-[acyl-carrier-protein] synthetase  (n-C18:1) (AACPS5)
   acyl carrier protein + ATP + octadecenoate (n-C18:1) → AMP + cis-octadec-11-enoyl-[acyl-carrier protein] (n-C18:1) + Diphosphate  (cytosol)
   Genes: c3431 and c1364

50. acyl-[acyl-carrier-protein] synthetase  (n-C18:0) (AACPS6), EC 6.2.1.20
   acyl carrier protein + ATP + octadecanoate (n-C18:0) → AMP + Octadecanoyl-ACP (n-C18:0ACP) + Diphosphate  (cytosol)
   Genes: c3431 and c1364

51. acyl-[acyl-carrier-protein] synthetase  (n-C12:0) (AACPS7), EC 6.2.1.
   acyl carrier protein + ATP + Dodecanoate (n-C12:0) → AMP + Dodecanoyl-ACP (n-C12:0ACP) + Diphosphate  (cytosol)
   Genes: c3431 and c1364

52. fatty-acyl-ACP hydrolase (FA120ACPHi), EC 3.1.2.21
   Dodecanoyl-ACP (n-C12:0ACP) + H2O → acyl carrier protein + Dodecanoate (n-C12:0) + H+  (cytosol)
   Genes: c0514

53. acyl-[acyl-carrier-protein] synthetase  (n-C10:0) (AACPS8), EC 6.2.1.20
   acyl carrier protein + ATP + Decanoate (n-C10:0) → AMP + Decanoyl-ACP (n-C10:0ACP) + Diphosphate  (cytosol)
   Genes: c3431 and c1364

54. fatty-acyl-ACP hydrolase (FA100ACPHi), EC 3.1.2.21
   Decanoyl-ACP (n-C10:0ACP) + H2O → acyl carrier protein + Decanoate (n-C10:0) + H+  (cytosol)
   Genes: c0514

55. acyl-[acyl-carrier-protein] synthetase  (n-C8:0) (AACPS9), EC 6.2.1.
   acyl carrier protein + ATP + octanoate (n-C8:0) → AMP + Octanoyl-ACP (n-C8:0ACP) + Diphosphate  (cytosol)
   Genes: c3431 and c1364

56. fatty-acyl-ACP hydrolase (FA80ACPHi), EC 3.1.2.21
   H2O + Octanoyl-ACP (n-C8:0ACP) → acyl carrier protein + H+ + octanoate (n-C8:0)  (cytosol)
   Genes: c0514

57. enoyl-[acyl-carrier-protein] reductase (NADPH) (n-C16:1) (EAR161y), EC 1.3.1.10
   H+ + NADPH + trans-3-cis-9-palmitoleoyl-[acyl-carrier protein] → cis-hexadec-9-enoyl-[acyl-carrier protein] (n-C16:1) + NADP+  (cytosol)
   Genes: c1759

58. fatty-acyl-ACP hydrolase (FA141ACPHi), EC 3.1.2.14
   H2O + cis-tetradec-7-enoyl-[acyl-carrier protein] (n-C14:1) → acyl carrier protein + H+ + tetradecenoate (n-C14:1)  (cytosol)
   Genes: c0514

59. enoyl-[acyl-carrier-protein] reductase (NADPH) (n-C16:0) (EAR160y), EC 1.3.1.10
   H+ + NADPH + trans-Hexadec-2-enoyl-[acyl-carrier protein] → NADP+ + Palmitoyl-ACP (n-C16:0ACP)  (cytosol)
   Genes: c1759

60. enoyl-[acyl-carrier-protein] reductase (NADPH) (n-C14:0) (EAR140y), EC 2.3.1.86
   H+ + NADPH + trans-Tetradec-2-enoyl-[acyl-carrier protein] → Myristoyl-ACP (n-C14:0ACP) + NADP+  (cytosol)
   Genes: c1759

61. enoyl-[acyl-carrier-protein] reductase (NADPH) (n-C12:0) (EAR120y), EC 2.3.1.86
   H+ + NADPH + trans-Dodec-2-enoyl-[acyl-carrier protein] → Dodecanoyl-ACP (n-C12:0ACP) + NADP+  (cytosol)
   Genes: c1759

62. enoyl-[acyl-carrier-protein] reductase (NADPH) (n-C10:0) (EAR100y), EC 2.3.1.86
   H+ + NADPH + trans-Dec-2-enoyl-[acyl-carrier protein] → Decanoyl-ACP (n-C10:0ACP) + NADP+  (cytosol)
   Genes: c1759

63. trans-2-decenoyl-ACP isomerase (T2DECAI)
   trans-Dec-2-enoyl-[acyl-carrier protein] ⇌ cis-dec-3-enoyl-[acyl-carrier protein] (n-C10:1)  (cytosol)
   Genes: c1090

64. 3-oxoacyl-[acyl-carrier-protein] synthase (n-C12:1) (3OAS121), EC 2.3.1.41
   cis-dec-3-enoyl-[acyl-carrier protein] (n-C10:1) + H+ + Malonyl-[acyl-carrier protein] → 3-oxo-cis-dodec-5-enoyl-[acyl-carrier protein] + acyl carrier protein + CO2  (cytosol)
   Genes: c2869

65. 3-oxoacyl-[acyl-carrier-protein] reductase (n-C12:1) (3OAR121), EC 1.1.1.100
   3-oxo-cis-dodec-5-enoyl-[acyl-carrier protein] + H+ + NADPH → (R)-3-hydroxy-cis-dodec-5-enoyl-[acyl-carrier protein] + NADP+  (cytosol)
   Genes: c1187

66. 3-hydroxyacyl-[acyl-carrier-protein] dehydratase (n-C12:1) (3HAD121), EC 4.2.1.61
   (R)-3-hydroxy-cis-dodec-5-enoyl-[acyl-carrier protein] → H2O + trans-3-cis-5-dodecenoyl-[acyl-carrier protein]  (cytosol)
   Genes: c0217 or c1090

67. enoyl-[acyl-carrier-protein] reductase (NADH) (n-C12:1) (EAR121x), EC 1.3.1.9
   H+ + NADH + trans-3-cis-5-dodecenoyl-[acyl-carrier protein] → cis-dodec-5-enoyl-[acyl-carrier protein] (n-C12:1) + NAD+  (cytosol)
   Genes: c1759

68. 3-oxoacyl-[acyl-carrier-protein] synthase (n-C14:1) (3OAS141), EC 2.3.1.41
   cis-dodec-5-enoyl-[acyl-carrier protein] (n-C12:1) + H+ + Malonyl-[acyl-carrier protein] → 3-oxo-cis-myristol-7-eoyl-[acyl-carrier protein] + acyl carrier protein + CO2  (cytosol)
   Genes: c2869

69. 3-oxoacyl-[acyl-carrier-protein] reductase (n-C14:1) (3OAR141), EC 1.1.1.100
   3-oxo-cis-myristol-7-eoyl-[acyl-carrier protein] + H+ + NADPH → (R)-3-hydroxy-cis-myristol-7-eoyl-[acyl-carrier protein] + NADP+  (cytosol)
   Genes: c1187

70. 3-hydroxyacyl-[acyl-carrier-protein] dehydratase (n-C14:1) (3HAD141), EC 4.2.1.61
   (R)-3-hydroxy-cis-myristol-7-eoyl-[acyl-carrier protein] → H2O + trans-3-cis-7-myristoleoyl-[acyl-carrier protein]  (cytosol)
   Genes: c1090 or c0217

71. enoyl-[acyl-carrier-protein] reductase (NADH) (n-C14:1) (EAR141x), EC 1.3.1.9
   H+ + NADH + trans-3-cis-7-myristoleoyl-[acyl-carrier protein] → NAD+ + cis-tetradec-7-enoyl-[acyl-carrier protein] (n-C14:1)  (cytosol)
   Genes: c1759

72. enoyl-[acyl-carrier-protein] reductase (NADPH) (n-C14:1) (EAR141y), EC 1.3.1.10
   H+ + NADPH + trans-3-cis-7-myristoleoyl-[acyl-carrier protein] → NADP+ + cis-tetradec-7-enoyl-[acyl-carrier protein] (n-C14:1)  (cytosol)
   Genes: c1759

73. enoyl-[acyl-carrier-protein] reductase (NADPH) (n-C12:1) (EAR121y), EC 1.3.1.10
   H+ + NADPH + trans-3-cis-5-dodecenoyl-[acyl-carrier protein] → cis-dodec-5-enoyl-[acyl-carrier protein] (n-C12:1) + NADP+  (cytosol)
   Genes: c1759

74. enoyl-[acyl-carrier-protein] reductase (NADPH) (n-C8:0) (EAR80y), EC 2.3.1.86
   H+ + NADPH + trans-Oct-2-enoyl-[acyl-carrier protein] → NADP+ + Octanoyl-ACP (n-C8:0ACP)  (cytosol)
   Genes: c1759

75. enoyl-[acyl-carrier-protein] reductase (NADPH) (n-C6:0) (EAR60y), EC 2.3.1.86
   H+ + NADPH + trans-Hex-2-enoyl-[acyl-carrier protein] → Hexanoyl-ACP (n-C6:0ACP) + NADP+  (cytosol)
   Genes: c1759

76. enoyl-[acyl-carrier-protein] reductase (NADPH) (n-C4:0) (EAR40y), EC 2.3.1.86
   But-2-enoyl-[acyl-carrier protein] + H+ + NADPH → Butyryl-ACP (n-C4:0ACP) + NADP+  (cytosol)
   Genes: c1759

77. D-alanine-D-alanine ligase (reversible) (ALAALAr), EC 6.3.2.4
   2 D-Alanine + ATP ⇌ ADP + D-Alanyl-D-alanine + H+ + Phosphate  (cytosol)
   Genes: c0487 or c0110

78. UDP-N-acetylmuramoyl-L-alanyl-D-glutamyl-meso-2,6-diaminopimeloyl-D-alanyl-D-alanine synthetase (UGMDDS), EC 6.3.2.10
   D-Alanyl-D-alanine + ATP + UDP-N-acetylmuramoyl-L-alanyl-D-gamma-glutamyl-meso-2,6-diaminopimelate → ADP + H+ + Phosphate + UDP-N-acetylmuramoyl-L-alanyl-D-glutamyl-meso-2,6-diaminopimeloyl-D-alanyl-D-alanine  (cytosol)
   Genes: c0104

79. phospho-N-acetylmuramoyl-pentapeptide-transferase (meso-2,6-diaminopimelate) (PAPPT3), EC 2.7.8.13
   Undecaprenyl phosphate + UDP-N-acetylmuramoyl-L-alanyl-D-glutamyl-meso-2,6-diaminopimeloyl-D-alanyl-D-alanine → Undecaprenyl-diphospho-N-acetylmuramoyl-L-alanyl-D-glutamyl-meso-2,6-diaminopimeloyl-D-alanyl-D-alanine + UMP  (cytosol)
   Genes: c0105

80. UDP-N-acetylglucosamine-N-acetylmuramyl-(pentapeptide)pyrophosphoryl-undecaprenol N-acetylglucosamine transferase (UAGPT3), EC 2.4.1.227
   UDP-N-acetyl-D-glucosamine + Undecaprenyl-diphospho-N-acetylmuramoyl-L-alanyl-D-glutamyl-meso-2,6-diaminopimeloyl-D-alanyl-D-alanine → H+ + Undecaprenyl-diphospho-N-acetylmuramoyl-(N-acetylglucosamine)-L-ala-D-glu-meso-2,6-diaminopimeloyl-D-ala-D-ala + UDP  (cytosol)
   Genes: c0108

81. Ethanolamine ammonia-lyase (ETHAAL), EC 4.3.1.7
   Ethanolamine → Acetaldehyde + Ammonium  (cytosol)
   Genes: c2974 and c2975

82. fatty-acid-CoA ligase (decanoate transport via vectoral Co-A coupling) (FACOAL100t2pp)
   ATP [cytosol] + CoA [cytosol] + Decanoate (n-C10:0) [periplasm] + H+ [periplasm] → AMP [cytosol] + Decanoyl-CoA (n-C10:0CoA) [cytosol] + H+ [cytosol] + Diphosphate [cytosol]
   Genes: c2209 or c2097

83. fatty-acid-CoA thioesterase (decanoate) (FACOAE100), EC 3.1.2.2
   Decanoyl-CoA (n-C10:0CoA) + H2O → CoA + Decanoate (n-C10:0) + H+  (cytosol)
   Genes: c0571

84. fatty-acid-CoA ligase (dodecanoate transport via vectoral Co-A coupling) (FACOAL120t2pp)
   ATP [cytosol] + CoA [cytosol] + Dodecanoate (n-C12:0) [periplasm] + H+ [periplasm] → AMP [cytosol] + Dodecanoyl-CoA (n-C12:0CoA) [cytosol] + H+ [cytosol] + Diphosphate [cytosol]
   Genes: c2097 or c2209

85. fatty-acid-CoA thioesterase (dodecanoate) (FACOAE120), EC 3.1.2.2
   Dodecanoyl-CoA (n-C12:0CoA) + H2O → CoA + Dodecanoate (n-C12:0) + H+  (cytosol)
   Genes: c0571

86. fatty-acid-CoA ligase (tetradecanoate transport via vectoral Co-A coupling) (FACOAL140t2pp)
   ATP [cytosol] + CoA [cytosol] + H+ [periplasm] + tetradecanoate (n-C14:0) [periplasm] → AMP [cytosol] + H+ [cytosol] + Diphosphate [cytosol] + Tetradecanoyl-CoA (n-C14:0CoA) [cytosol]
   Genes: c2097 or c2209

87. fatty-acid-CoA thioesterase (tetradecanoate) (FACOAE140), EC 3.1.2.2
   H2O + Tetradecanoyl-CoA (n-C14:0CoA) → CoA + H+ + tetradecanoate (n-C14:0)  (cytosol)
   Genes: c0571

88. fatty-acid-CoA ligase (tetradecenoate transport via vectoral Co-A coupling) (FACOAL141t2pp)
   ATP [cytosol] + CoA [cytosol] + H+ [periplasm] + tetradecenoate (n-C14:1) [periplasm] → AMP [cytosol] + H+ [cytosol] + Diphosphate [cytosol] + Tetradecenoyl-CoA (n-C14:1CoA) [cytosol]
   Genes: c2097 or c2209

89. fatty-acid-CoA thioesterase (tetradecenoate) (FACOAE141)
   H2O + Tetradecenoyl-CoA (n-C14:1CoA) → CoA + H+ + tetradecenoate (n-C14:1)  (cytosol)
   Genes: c0571

90. fatty-acid-CoA ligase (hexadecanoate transport via vectoral Co-A coupling) (FACOAL160t2pp)
   ATP [cytosol] + CoA [cytosol] + H+ [periplasm] + Hexadecanoate (n-C16:0) [periplasm] → AMP [cytosol] + H+ [cytosol] + Palmitoyl-CoA (n-C16:0CoA) [cytosol] + Diphosphate [cytosol]
   Genes: c2097 or c2209

91. fatty-acid-CoA thioesterase (hexadecanoate) (FACOAE160), EC 3.1.2.2, 3.1.2.22
   H2O + Palmitoyl-CoA (n-C16:0CoA) → CoA + H+ + Hexadecanoate (n-C16:0)  (cytosol)
   Genes: c0571

92. fatty-acid-CoA ligase (hexadecenoate transport via vectoral Co-A coupling) (FACOAL161t2pp)
   ATP [cytosol] + CoA [cytosol] + H+ [periplasm] + Hexadecenoate (n-C16:1) [periplasm] → AMP [cytosol] + H+ [cytosol] + Hexadecenoyl-CoA (n-C16:1CoA) [cytosol] + Diphosphate [cytosol]
   Genes: c2209 or c2097

93. fatty-acid-CoA thioesterase (hexadecenoate) (FACOAE161)
   H2O + Hexadecenoyl-CoA (n-C16:1CoA) → CoA + H+ + Hexadecenoate (n-C16:1)  (cytosol)
   Genes: c0571

94. fatty-acid-CoA ligase (octadecanoate transport via vectoral Co-A coupling) (FACOAL180t2pp)
   ATP [cytosol] + CoA [cytosol] + H+ [periplasm] + octadecanoate (n-C18:0) [periplasm] → AMP [cytosol] + H+ [cytosol] + Diphosphate [cytosol] + Stearoyl-CoA (n-C18:0CoA) [cytosol]
   Genes: c2097 or c2209

95. fatty-acid-CoA thioesterase (octadecanoate) (FACOAE180), EC 3.1.2.2
   H2O + Stearoyl-CoA (n-C18:0CoA) → CoA + H+ + octadecanoate (n-C18:0)  (cytosol)
   Genes: c0571

96. fatty-acid-CoA ligase (octadecenoate transport via vectoral Co-A coupling) (FACOAL181t2pp)
   ATP [cytosol] + CoA [cytosol] + H+ [periplasm] + octadecenoate (n-C18:1) [periplasm] → AMP [cytosol] + H+ [cytosol] + Octadecenoyl-CoA (n-C18:1CoA) [cytosol] + Diphosphate [cytosol]
   Genes: c2209 or c2097

97. fatty-acid-CoA thioesterase (octadecenoate) (FACOAE181)
   H2O + Octadecenoyl-CoA (n-C18:1CoA) → CoA + H+ + octadecenoate (n-C18:1)  (cytosol)
   Genes: c0571

98. fatty-acid-CoA ligase (hexanoate transport via vectoral Co-A coupling) (FACOAL60t2pp)
   ATP [cytosol] + CoA [cytosol] + H+ [periplasm] + Hexanoate (n-C6:0) [periplasm] → AMP [cytosol] + H+ [cytosol] + Hexanoyl-CoA (n-C6:0CoA) [cytosol] + Diphosphate [cytosol]
   Genes: c2209 or c2097

99. fatty-acid-CoA thioesterase (hexanoate) (FACOAE60)
   H2O + Hexanoyl-CoA (n-C6:0CoA) → CoA + H+ + Hexanoate (n-C6:0)  (cytosol)
   Genes: c0571

100. fatty-acid-CoA ligase (octanoate transport via vectoral Co-A coupling) (FACOAL80t2pp)
   ATP [cytosol] + CoA [cytosol] + H+ [periplasm] + octanoate (n-C8:0) [periplasm] → AMP [cytosol] + H+ [cytosol] + Octanoyl-CoA (n-C8:0CoA) [cytosol] + Diphosphate [cytosol]
   Genes: c2209 or c2097

101. fatty-acid-CoA thioesterase (octanoate) (FACOAE80)
   H2O + Octanoyl-CoA (n-C8:0CoA) → CoA + H+ + octanoate (n-C8:0)  (cytosol)
   Genes: c0571

102. glucosamine-1-phosphate N-acetyltransferase (G1PACT), EC 2.3.1.157, 2.3.1.4
   Acetyl-CoA + D-Glucosamine 1-phosphate → N-Acetyl-D-glucosamine 1-phosphate + CoA + H+  (cytosol)
   Genes: c4655

103. UDP-N-acetylglucosamine diphosphorylase (UAGDP), EC 2.7.7.23
   N-Acetyl-D-glucosamine 1-phosphate + H+ + UTP → Diphosphate + UDP-N-acetyl-D-glucosamine  (cytosol)
   Genes: c4655

104. UDP-N-acetylglucosamine:undecaprenylphosphate N-acetylglucosamine -1-phosphate transferase (ACGAMT)
   UDP-N-acetyl-D-glucosamine + Undecaprenyl phosphate → UMP + Undecaprenyl diphospho N-acetyl-glucosamine  (cytosol)
   Genes: c4704

105. UDP-N-acetyl-D-mannosaminuronic acid transferase (ACMAMUT), EC 2.4.1.180
   UDP-N-acetyl-D-mannosaminouronate + Undecaprenyl diphospho N-acetyl-glucosamine → H+ + UDP + Undecaprenyl-diphospho-N-acetylglucosamine-N-acetylmannosaminuronate  (cytosol)
   Genes: c4716

106. dTDP-N-4-acetamido-4,6-dideoxy-D-galactose transferase (AADDGT), EC 2.4.1.325
   dTDP-4-acetamido-4,6-dideoxy-D-galactose + Undecaprenyl-diphospho-N-acetylglucosamine-N-acetylmannosaminuronate → dTDP + H+ + Undecaprenyl-diphospho N-acetylglucosamine-N-acetylmannosaminuronate-N-acetamido-4,6-dideoxy-D-galactose  (cytosol)
   Genes: c4714

107. UDP-N-acetylglucosamine 2-epimerase (UAG2E), EC 5.1.3.14
   UDP-N-acetyl-D-glucosamine ⇌ UDP-N-acetyl-D-mannosamine  (cytosol)
   Genes: c4706

108. UDP-N-acetyl-D-mannosamine oxidoreductase (UACMAMO), EC 1.1.1.336
   H2O + 2 NAD+ + UDP-N-acetyl-D-mannosamine → 3 H+ + 2 NADH + UDP-N-acetyl-D-mannosaminouronate  (cytosol)
   Genes: c4707

109. UDP-N-acetylglucosamine 1-carboxyvinyltransferase (UAGCVT), EC 2.5.1.7
   Phosphoenolpyruvate + UDP-N-acetyl-D-glucosamine → Phosphate + UDP-N-acetyl-3-O-(1-carboxyvinyl)-D-glucosamine  (cytosol)
   Genes: c3947

110. UDP-N-acetylenolpyruvoylglucosamine reductase (UAPGR), EC 1.3.1.98
   H+ + NADPH + UDP-N-acetyl-3-O-(1-carboxyvinyl)-D-glucosamine → NADP+ + UDP-N-acetylmuramate  (cytosol)
   Genes: c4931

111. UDP-N-acetylmuramoyl-L-alanine synthetase (UAMAS), EC 6.3.2.8
   L-Alanine + ATP + UDP-N-acetylmuramate → ADP + H+ + Phosphate + UDP-N-acetylmuramoyl-L-alanine  (cytosol)
   Genes: c0109

112. UDP-N-acetylmuramoyl-L-alanyl-D-glutamate synthetase (UAMAGS), EC 6.3.2.9
   ATP + D-Glutamate + UDP-N-acetylmuramoyl-L-alanine → ADP + H+ + Phosphate + UDP-N-acetylmuramoyl-L-alanyl-D-glutamate  (cytosol)
   Genes: c0106

113. UDP-N-acetylmuramoyl-L-alanyl-D-glutamyl-meso-2,6-diaminopimelate synthetase (UAAGDS), EC 6.3.2.13
   meso-2,6-Diaminoheptanedioate + ATP + UDP-N-acetylmuramoyl-L-alanyl-D-glutamate → ADP + H+ + Phosphate + UDP-N-acetylmuramoyl-L-alanyl-D-gamma-glutamyl-meso-2,6-diaminopimelate  (cytosol)
   Genes: c0103

114. glucose-1-phosphate thymidylyltransferase (G1PTT), EC 2.7.7.24
   dTTP + D-Glucose 1-phosphate + H+ → dTDPglucose + Diphosphate  (cytosol)
   Genes: c4709

115. dTDPglucose 4,6-dehydratase (TDPGDH), EC 4.2.1.46
   dTDPglucose → dTDP-4-dehydro-6-deoxy-D-glucose + H2O  (cytosol)
   Genes: c4708

116. dTDP-4-amino-4,6-dideoxy-D-glucose transaminase (TDPAGTA), EC 2.6.1.59
   dTDP-4-dehydro-6-deoxy-D-glucose + L-Glutamate → 2-Oxoglutarate + dTDP-4-amino-4,6-dideoxy-D-galactose  (cytosol)
   Genes: c4711

117. dTDP-4-amino-4,6-dideoxy-D-glucose acetyltransferase (TDPADGAT), EC 2.3.1.210
   Acetyl-CoA + dTDP-4-amino-4,6-dideoxy-D-galactose → CoA + dTDP-4-acetamido-4,6-dideoxy-D-galactose + H+  (cytosol)
   Genes: c4710

118. UTP-glucose-1-phosphate uridylyltransferase (irreversible) (GALUi), EC 2.7.7.64, 2.7.7.9
   D-Glucose 1-phosphate + H+ + UTP → Diphosphate + UDPglucose  (cytosol)
   Genes: c1700

119. UDPglucose 6-dehydrogenase (UDPGD), EC 1.1.1.22
   H2O + 2 NAD+ + UDPglucose → 3 H+ + 2 NADH + UDP-D-glucuronate  (cytosol)
   Genes: c2555

120. glutamine-fructose-6-phosphate transaminase (GF6PTA), EC 2.6.1.16
   D-Fructose 6-phosphate + L-Glutamine → D-Glucosamine 6-phosphate + L-Glutamate  (cytosol)
   Genes: c4654

121. phosphoglucosamine mutase (PGAMT), EC 5.4.2.10
   D-Glucosamine 1-phosphate ⇌ D-Glucosamine 6-phosphate  (cytosol)
   Genes: c3932

122. glutamate racemase (GLUR), EC 5.1.1.3
   D-Glutamate ⇌ L-Glutamate  (cytosol)
   Genes: c4930

123. myo-inositol 1-phosphatase (MI1PP), EC 3.1.3.25
   H2O + 1D-myo-Inositol 1-phosphate → myo-Inositol + Phosphate  (cytosol)
   Genes: c3059

124. undecaprenyl-diphosphatase (UDCPDP)
   H2O + Undecaprenyl diphosphate → H+ + Phosphate + Undecaprenyl phosphate  (cytosol)
   Genes: c0926 or c1747 or c3807

125. Undecaprenyl phosphate 4-amino-4-deoxy L-arabinose synthase (UPLA4NT)
   Undecaprenyl phosphate + uridine 5''-diphospho-{beta}-4-deoxy-4-amino-L-arabinose → undecaprenyl phosphate-4-amino-4-deoxy-L-arabinose + UDP  (cytosol)
   Genes: c2796

126. undecaprenyl-diphosphatase (periplasm) (UDCPDPpp)
   H2O + Undecaprenyl diphosphate → H+ + Phosphate + Undecaprenyl phosphate  (periplasm)
   Genes: c1747 or c3807 or c0926

127. GDP-4-dehydro-6-deoxy-D-mannose epimerase (GDMANE), EC 5
   GDP-4-dehydro-6-deoxy-D-mannose → GDP-4-oxo-L-fucose  (cytosol)
   Genes: c2578

128. GDP-4-oxo-L-fucose reductase (GOFUCR), EC 1.1.1.271
   GDP-4-oxo-L-fucose + H+ + NADPH → GDP-L-fucose + NADP+  (cytosol)
   Genes: c2578

129. GDP-mannose mannosyl hydrolase (GDPMNH)
   GDP-D-mannose + H2O → GDP + H+ + D-Mannose  (cytosol)
   Genes: c2577

130. GDP-mannose phyrophosphatase (GDPMNP), EC 3.6.1.-, 3.6.1.21
   GDP-D-mannose + H2O → GMP + 2 H+ + D-Mannose 1-phosphate  (cytosol)
   Genes: c2994

131. mannose-1-phosphate guanylyltransferase (GDP) (MAN1PT2), EC 2.7.7.22
   GDP + H+ + D-Mannose 1-phosphate → GDP-D-mannose + Phosphate  (cytosol)
   Genes: c2575

132. GDP-D-mannose dehydratase (GMAND), EC 4.2.1.47
   GDP-D-mannose → GDP-4-dehydro-6-deoxy-D-mannose + H2O  (cytosol)
   Genes: c2579

Genes: c1090, c0217, c1187, c2869, c1365, c3431, c1364, c4714, c4704, c4716, c0487, c0110, c1759, c2974, c2975, c0514, c0571, c2209, c2097, c4655, c4709, c1700, c2578, c2577, c2994, c4654, c4930, c2579, c2575, c3059, c0105, c3932, c4710, c4711, c4708, c0103, c4707, c4706, c3947, c0108, c0106, c0109, c4931, c0926, c1747, c3807, c2555, c0104, c2796